One subsystem of Lactobacillus_SEED_model (zimmmermann-kogadeeva-group/GEMsembler), a genome-scale metabolic model of an organism or community that the file does not name: 3 reactions and 4 genes.
The model file names no subsystems; reactions are grouped by the subsystem or pathway that their identifiers have in BiGG, VMH, KEGG or MetaCyc, so a group may be only a fragment of its pathway.

1. 2-phenylacetamide amidohydrolase, EC 3.5.1.4
   H2O + H+ + 2-Phenylacetamide <-> NH3 + PACT  (cytosol_0)
   Genes: WP_011101003.1

2. acetaldehyde:NAD+ oxidoreductase (CoA-acetylating), EC 1.2.1.10
   NAD + CoA + Acetaldehyde <-> NADH + Acetyl-CoA + H+  (cytosol_0)
   Genes: WP_003643605.1 or WP_011100965.1

3. L-Phenylalanine:2-oxoglutarate aminotransferase, EC 2.6.1.1, 2.6.1.5, 2.6.1.57
   2-Oxoglutarate + L-Phenylalanine <-> L-Glutamate + Phenylpyruvate  (cytosol_0)
   Genes: WP_011101825.1 and unknown gene

Genes: WP_011101003.1, WP_003643605.1, WP_011100965.1, WP_011101825.1

Subsystem: Phenylalanine metabolism